Aliivibrio_sp_A21_bc65_testmultiplegenomes (TheMEMOLab/SalmonMicrobialGenomeAtlas_SMGA), a genome-scale metabolic model of an organism or community that the file does not name: subsystems with one or two reactions

1. (S)-3-Hydroxybutanoyl-coa[c] 3-epimerase
   (S)-3-hydroxybutanoyl-CoA(4-) ⇌ (R)-3-hydroxybutanoyl-CoA(4-)  (cytosol)
   Genes: Aliivibrio_sp._A21_bc65__testmultiplegenomes.RAST.CDS.175 or Aliivibrio_sp._A21_bc65__testmultiplegenomes.RAST.CDS.2225
2. acyl-CoA dehydrogenase (butanoyl-CoA), EC 1.3.1.44, 1.3.1.9, 1.3.99.2
   crotonoyl-CoA(4-) + H+ + NADH ⇌ Butanoyl-CoA + NAD+  (cytosol)
   Genes: Aliivibrio_sp._A21_bc65__testmultiplegenomes.RAST.CDS.1259
Subsystem: Butanoate metabolism

1. 4-Nitrophenyl phosphate phosphohydrolase
   4-nitrophenyl phosphate(2-) + H2O → H+ + phosphate + 4-Hydroxynitrobenzene, p-Nitrophenol  (cytosol)
   Genes: Aliivibrio_sp._A21_bc65__testmultiplegenomes.RAST.CDS.648 or Aliivibrio_sp._A21_bc65__testmultiplegenomes.RAST.CDS.1054
Subsystem: Aminobenzoate degradation

1. 2 aminoethylphosphonate pyruvate transaminase
   (2-Aminoethyl)phosphonate + Pyruvate → L-alanine + Phosphonoacetaldehyde  (cytosol)
   Genes: Aliivibrio_sp._A21_bc65__testmultiplegenomes.RAST.CDS.3471
Subsystem: Phosphonate and phosphinate metabolism

1. Glucose-1-Phosphate Thymidylyltransferase, EC 2.7.7.24
   dTTP + D-Glucose 1-phosphate + H+ → dTDP-glucose(2-) + Diphosphate  (cytosol)
   Genes: Aliivibrio_sp._A21_bc65__testmultiplegenomes.RAST.CDS.2029 or Aliivibrio_sp._A21_bc65__testmultiplegenomes.RAST.CDS.2070
2. DTDPglucose 4, 6-Dehydratase, EC 4.2.1.46
   dTDP-glucose(2-) → dTDP-4-dehydro-6-deoxy-alpha-D-glucose(2-) + H2O  (cytosol)
   Genes: Aliivibrio_sp._A21_bc65__testmultiplegenomes.RAST.CDS.2071 or Aliivibrio_sp._A21_bc65__testmultiplegenomes.RAST.CDS.2030
Subsystem: Nucleotide sugar metabolism

1. Carboxylic Acid Dissociation
   CO2 + H2O ⇌ H+ + Bicarbonate  (cytosol)
   Genes: Aliivibrio_sp._A21_bc65__testmultiplegenomes.RAST.CDS.2633
Subsystem: Miscellaneous

1. isochorismatase, EC 3.3.2.1
   H2O + Isochorismate → 2,3-Dihydro-2,3-dihydroxybenzoate + Pyruvate  (cytosol)
   Genes: Aliivibrio_sp._A21_bc65__testmultiplegenomes.RAST.CDS.3878
Subsystem: Biosynthesis of siderophore group nonribosomal peptides

1. Isopentenyl-Diphosphate D-Isomerase, EC 5.3.3.2
   Isopentenyl diphosphate ⇌ Dimethylallyl diphosphate  (cytosol)
   Genes: Aliivibrio_sp._A21_bc65__testmultiplegenomes.RAST.CDS.1789 or Aliivibrio_sp._A21_bc65__testmultiplegenomes.RAST.CDS.3064
Subsystem: Squalene and cholesterol synthesis

1. phosphonoacetaldehyde hydrolase
   H2O + Phosphonoacetaldehyde → Acetaldehyde + phosphate  (cytosol)
   Genes: Aliivibrio_sp._A21_bc65__testmultiplegenomes.RAST.CDS.3473
Subsystem: Aminophosphonate metabolism

1. Protein-N(pai)-phosphohistidine:sugar N(pai)-phosphotransferase
   H+ + Protein N-pros-phosphohistidine + L-Sorbose ⇌ Protein histidine + L-Sorbose 1-phosphate  (cytosol)
   Genes: Aliivibrio_sp._A21_bc65__testmultiplegenomes.RAST.CDS.2921
2. Protein-N(pai)-phosphohistidine:sugar N(pai)-phosphotransferase
   galactitol + Protein N-pros-phosphohistidine → Galactitol 1-phosphate + Protein histidine  (cytosol)
   Genes: (Aliivibrio_sp._A21_bc65__testmultiplegenomes.RAST.CDS.3657 or Aliivibrio_sp._A21_bc65__testmultiplegenomes.RAST.CDS.2918) or (Aliivibrio_sp._A21_bc65__testmultiplegenomes.RAST.CDS.3655 or Aliivibrio_sp._A21_bc65__testmultiplegenomes.RAST.CDS.4073)
Subsystem: Histone phosphorylation

1. Inorganic Diphosphatase, EC 3.6.1.1
   H2O + Diphosphate → H+ + 2 phosphate  (cytosol)
   Genes: Aliivibrio_sp._A21_bc65__testmultiplegenomes.RAST.CDS.2991
2. Inorganic Triphosphatase, EC 3.6.1.25
   H2O + triphosphate(5-) → H+ + phosphate + Diphosphate  (cytosol)
   Genes: Aliivibrio_sp._A21_bc65__testmultiplegenomes.RAST.CDS.2571
Subsystem: Oxidative phosphorylation

1. NADPH protein-disulfide oxidoreductase
   NADP+ + Protein dithiol ⇌ H+ + NADPH + Protein disulfide  (cytosol)
   Genes: Aliivibrio_sp._A21_bc65__testmultiplegenomes.RAST.CDS.2451
2. Peptide-methionine thioredoxin-disulfide S-oxidoreductase
   H2O + Peptide-L-methionine + Oxidized thioredoxin ⇌ Peptide-L-methionine (R)-S-oxide + Reduced thioredoxin  (cytosol)
   Genes: Aliivibrio_sp._A21_bc65__testmultiplegenomes.RAST.CDS.3795 or Aliivibrio_sp._A21_bc65__testmultiplegenomes.RAST.CDS.1233
Subsystem: Others

1. RE1944, EC 2.7.7.63, 6.3.1.20
   ATP + Lipoate ⇌ lipoyl-AMP(1-) + Diphosphate  (cytosol)
   Genes: Aliivibrio_sp._A21_bc65__testmultiplegenomes.RAST.CDS.434
Subsystem: Lipoate metabolism

1. Selenomethionine Adenosyltransferase, EC 2.5.1.6
   ATP + H2O + selenomethionine → phosphate + Diphosphate + Se-Adenosylselenomethionine  (cytosol)
   Genes: Aliivibrio_sp._A21_bc65__testmultiplegenomes.RAST.CDS.1732
Subsystem: Selenoamino acid metabolism